Phenylalanine metabolism in Cronobacter sakazakii ES35
Subsystem of AGORA2 Cronobacter sakazakii ES35, a genome-scale metabolic model of Cronobacter sakazakii ES35, version 2.01. It holds 15 reactions and 30 genes.

- D-Erythrose 4-phosphate + H2O + Phosphoenolpyruvate → 2-Dehydro-3-deoxy-D-arabino-heptonate 7-phosphate + phosphate in the cytosol. 3-deoxy-D-arabino-heptulosonate 7-phosphate synthetase (EC 4.1.2.15), encoded by unknown genes and (UQ1_RS0110410 or UQ1_RS0116770 or aroF or UQ1_RS0108305). MetaNetX MNXR1486.
- 2-Dehydro-3-deoxy-D-arabino-heptonate 7-phosphate → 3-Dehydroquinate + phosphate in the cytosol. 3-dehydroquinate synthase (EC 4.2.3.4), encoded by aroB or UQ1_RS0102660. MetaNetX MNXR1594.
- 3-Dehydroquinate → 3-Dehydroshikimate + H2O in the cytosol. 3-dehydroquinate dehydratase, irreversible (EC 4.2.1.10), encoded by UQ1_RS0105870 or aroQ. MetaNetX MNXR55233.
- 3-Dehydroshikimate + H+ + NADPH ⇌ NADP+ + Shikimate in the cytosol. shikimate dehydrogenase (EC 1.1.1.25), encoded by UQ1_RS0103095 or aroE. MetaNetX MNXR55917.
- ATP + Shikimate → ADP + H+ + Shikimate 5-phosphate in the cytosol. shikimate kinase (EC 2.7.1.71), encoded by 1159614.3.1304_3.peg or 1159614.3.472_1.peg. MetaNetX MNXR4842.
- Phosphoenolpyruvate + Shikimate 5-phosphate ⇌ 5-O-(1-Carboxyvinyl)-3-phosphoshikimate + phosphate in the cytosol. 3-phosphoshikimate 1-carboxyvinyltransferase (EC 2.5.1.19), encoded by 1159614.3.1763_6.peg. MetaNetX MNXR4464.
- 5-O-(1-Carboxyvinyl)-3-phosphoshikimate → chorismate + phosphate in the cytosol. chorismate synthase (EC 4.2.3.5), encoded by 1159614.3.3103_9.peg. MetaNetX MNXR1160.
- chorismate → Prephenate in the cytosol. chorismate mutase (EC 5.4.99.5), encoded by 1159614.3.3319_10_13.peg or 1159614.3.3321_10_23.peg. MetaNetX MNXR1159.
- L-Arogenate + 2-Oxoglutarate ⇌ L-glutamate + Prephenate in the cytosol. L-arogenate aminotransferase, encoded by ygjG or UQ1_RS0105135.
- 2-Oxoglutarate + L-phenylalanine ⇌ L-glutamate + keto-phenylpyruvate in the cytosol. Phenylalanine Transaminase (EC 2.6.1.1, 2.6.1.42, 2.6.1.5, 2.6.1.57, 2.6.1.58, 2.6.1.9), encoded by 1159614.3.1393_21.peg or 1159614.3.1786_21.peg or 1159614.3.2181_21.peg or 1159614.3.2550_21.peg or 1159614.3.2815_20.peg or 1159614.3.3812_16.peg or 1159614.3.930_21.peg. Rhea 25155; KEGG R00694; MetaNetX MNXR102631.
- O2 + keto-phenylpyruvate → 2-Hydroxyphenylacetate + CO2 in the cytosol. Phenylpyruvate:Oxygen Oxidoreductase (Hydroxylating, Decarboxylating) (EC 1.13.11.27), encoded by (UQ1_RS0114675 or WP_007890801.1) or (UQ1_RS0114675 or WP_007890801.1). Rhea 31110; KEGG R01372; MetaNetX MNXR103126.
- L-Arogenate + Oxaloacetate ⇌ L-aspartate + Prephenate in the cytosol. L-arogenate:2-oxoglutarate aminotransferase (EC 2.6.1.57), encoded by 1159614.3.1393_21.peg or 1159614.3.1786_21.peg or 1159614.3.2181_21.peg or 1159614.3.2550_21.peg or 1159614.3.2815_20.peg or 1159614.3.3812_16.peg or 1159614.3.930_21.peg. MetaNetX MNXR8691.
- H+ + Prephenate → CO2 + H2O + keto-phenylpyruvate in the cytosol. prephenate dehydratase (EC 4.2.1.51), encoded by 1159614.3.3319_10_13.peg. MetaNetX MNXR4404.
- ATP + L-phenylalanine ⇌ H+ + N-Adenylyl-L-phenylalanine + Diphosphate in the cytosol. ATP:L-phenylalanine adenylyltransferase, encoded by WP_007893805.1.
- H+ + L-phenylalanine → CO2 + 2-phenylethanamine in the cytosol. L-Phenylalanine Carboxy-Lyase (EC 4.1.1.28, 4.1.1.53), encoded by UQ1_RS0120520 or WP_029039319.1. Rhea 19720; KEGG R00699; MetaNetX MNXR102650.